A KEGG organism pathway
Organism: Burkholderia multivorans DDS 15A-1 (Prokaryotes > Bacteria > Betaproteobacteria > Burkholderia) (part 8 of 10)
Genes are placed on KEGG's reference pathway by orthology. The organism may not use every step.

Further reactions:
Dihydrofolate <=> Folate. Dihydrofolate + NADP+ <=> Folate + NADPH + H+ (R02236, EC 1.5.1.3). Catalysed by dihydrofolate reductase: DM80_560.
L-Methionine <=> Methanethiol. O-Acetyl-L-homoserine + Methanethiol <=> L-Methionine + Acetate (R00651, EC 2.5.1.49). Catalysed by O-acetylhomoserine (thiol)-lyase: DM80_4208.
Methanethiol <=> Hydrogen sulfide. Methanethiol + Oxygen + H2O <=> Hydrogen sulfide + Formaldehyde + Hydrogen peroxide (R01851, EC 1.8.3.4). Catalysed by methanethiol oxidase: DM80_2392.
Thiosulfate <=> Sulfite. Thiosulfate + Cyanide ion <=> Sulfite + Thiocyanate (R01931, EC 2.8.1.1). Catalysed by thiosulfate/3-mercaptopyruvate sulfurtransferase: DM80_4040.
P1,P4-Bis(5'-adenosyl)tetraphosphate <=> ADP. P1,P4-Bis(5'-adenosyl)tetraphosphate + H2O <=> 2 ADP (R00125, EC 3.6.1.41). Catalysed by bis(5'-nucleosyl)-tetraphosphatase (symmetrical): apaH (DM80_817).
AMP <=> Adenine. AMP + H2O <=> Adenine + D-Ribose 5-phosphate (R00182, EC 3.2.2.4). Catalysed by AMP nucleosidase: amn (DM80_4047).
AMP <=> Adenosine. ATP + Adenosine <=> ADP + AMP (R00185, EC 2.7.1.20). Catalysed by adenosine kinase: DM80_1069.
Adenosine <=> Adenine. Adenosine + Orthophosphate <=> Adenine + alpha-D-Ribose 1-phosphate (R01561, EC 2.4.2.1). Catalysed by purine-nucleoside/S-methyl-5'-thioadenosine phosphorylase / adenosine deaminase: DM80_3235; purine/pyrimidine-nucleoside phosphorylase: DM80_5413.
AMP <=> Adenine. AMP + Diphosphate <=> Adenine + 5-Phospho-alpha-D-ribose 1-diphosphate (R00190, EC 2.4.2.7). Catalysed by adenine phosphoribosyltransferase: apt (DM80_2149).
3',5'-Cyclic AMP <=> AMP. 3',5'-Cyclic AMP + H2O <=> AMP (R00191, EC 3.1.4.53). Catalysed by 3',5'-cyclic-AMP phosphodiesterase: DM80_410.
dATP <=> dADP. dATP + Pyruvate <=> dADP + Phosphoenolpyruvate (R01138, EC 2.7.1.40). Catalysed by pyruvate kinase: pyk.
dADP <=> dAMP. ATP + dAMP <=> ADP + dADP (R01547, EC 2.7.4.3). Catalysed by adenylate kinase: adk.
dAMP <=> Deoxyadenosine. dAMP + H2O <=> Deoxyadenosine + Orthophosphate (R02088, EC 3.1.3.5). Catalysed by 5'-nucleotidase: DM80_4355; 5'/3'-nucleotidase: surE.
S-Sulfanylglutathione <=> Sulfite. S-Sulfanylglutathione + Oxygen + H2O <=> Glutathione + Sulfite (R08678, EC 1.13.11.18). Catalysed by sulfur dioxygenase: ethe1 (DM80_4694).
Sulfite <=> Sulfate. Sulfite + Quinone + H2O <=> Sulfate + Hydroquinone (R11487, EC 1.8.5.6). Catalysed by sulfite dehydrogenase (quinone) subunit SoeA: DM80_3693; sulfite dehydrogenase (quinone) subunit SoeB: DM80_3692; sulfite dehydrogenase (quinone) subunit SoeC: DM80_3691.
Dimethyl sulfone <=> Methanesulfonic acid. Dimethyl sulfone + 2 Reduced FMN + 2 Oxygen <=> Methanesulfonic acid + Formaldehyde + 2 FMN + 2 H2O (R10203, EC 1.14.14.35). Catalysed by dimethylsulfone monooxygenase: sfnG (DM80_6557).
Methanesulfonic acid <=> Sulfite. Methanesulfonic acid + Reduced FMN + Oxygen <=> FMN + Sulfite + H2O + Formaldehyde (R10206, EC 1.14.14.34, 1.14.14.5). Catalysed by FMN reductase: DM80_4873, msuE (DM80_6558); alkanesulfonate monooxygenase: DM80_3513, ssuD (DM80_69).
L-Methionine <=> L-Methionine S-oxide. L-Methionine + Thioredoxin disulfide + H2O <=> L-Methionine S-oxide + Thioredoxin (R02025, EC 1.8.4.14). Catalysed by L-methionine (R)-S-oxide reductase: DM80_487.
Cob(I)yrinate a,c diamide <=> Adenosyl cobyrinate a,c diamide. Cob(I)yrinate a,c diamide + ATP <=> Adenosyl cobyrinate a,c diamide + Triphosphate (R05220, EC 2.5.1.17). Catalysed by cob(I)alamin adenosyltransferase: DM80_933; cob(I)alamin adenosyltransferase: cobO.
1-(5'-Phosphoribosyl)-5-amino-4-imidazolecarboxamide <=> 5-Amino-4-imidazolecarboxyamide. 1-(5'-Phosphoribosyl)-5-amino-4-imidazolecarboxamide + Diphosphate <=> 5-Amino-4-imidazolecarboxyamide + 5-Phospho-alpha-D-ribose 1-diphosphate (R04378, EC 2.4.2.7). Catalysed by adenine phosphoribosyltransferase: apt.
Hypoxanthine <=> Adenine. Adenine + H2O <=> Hypoxanthine + Ammonia (R01244, EC 3.5.4.2). Catalysed by adenine deaminase: add (DM80_672).
IMP <=> Hypoxanthine. IMP + Diphosphate <=> Hypoxanthine + 5-Phospho-alpha-D-ribose 1-diphosphate (R01132, EC 2.4.2.8). Catalysed by hypoxanthine phosphoribosyltransferase: DM80_1078.
Dimethylallyl diphosphate <=> tRNA containing 6-isopentenyladenosine. Dimethylallyl diphosphate + tRNA adenine <=> Diphosphate + tRNA containing 6-isopentenyladenosine (R01122, EC 2.5.1.75). Catalysed by tRNA dimethylallyltransferase: miaA (DM80_906).
3-Methyl-2-oxobutanoic acid <=> L-Valine. L-Valine + Pyruvate <=> 3-Methyl-2-oxobutanoic acid + L-Alanine (R01215, EC 2.6.1.66). Catalysed by alanine-synthesizing transaminase: DM80_3171.
alpha-D-Glucose <=> D-Fructose (R00878, EC 5.3.1.5). Catalysed by xylose isomerase: xylA (DM80_5522).
D-Fructose <=> D-Fructose 6-phosphate. ATP + D-Fructose <=> ADP + D-Fructose 6-phosphate (R00760, EC 2.7.1.4). Catalysed by fructokinase: DM80_117, DM80_1949, DM80_2368.
D-Fructose 1-phosphate <=> Glycerone phosphate. D-Fructose 1-phosphate <=> Glycerone phosphate + D-Glyceraldehyde (R02568, EC 4.1.2.13). Catalysed by fructose-bisphosphate aldolase, class II: fba.
D-Mannose <=> D-Mannose 6-phosphate. Protein N(pi)-phospho-L-histidine + D-Mannose <=> Protein histidine + D-Mannose 6-phosphate (R02630, EC 2.7.1.191). Catalysed by mannose PTS system EIIA component: DM80_2055.
alpha-D-Glucose <=> beta-D-Glucose (R01602, EC 5.1.3.3). Catalysed by aldose 1-epimerase: DM80_1045, DM80_5520, mro.
beta-D-Glucose <=> beta-D-Glucose 6-phosphate. ATP + beta-D-Glucose <=> ADP + beta-D-Glucose 6-phosphate (R01600, EC 2.7.1.2). Catalysed by glucokinase: glk.
CTP <=> CMP. CTP + H2O <=> CMP + Diphosphate (R00515, EC 3.6.1.-). Catalysed by nucleoside triphosphate pyrophosphatase: maf (DM80_2663).
CMP <=> Cytidine. CMP + H2O <=> Cytidine + Orthophosphate (R00511, EC 3.1.3.5). Catalysed by 5'-nucleotidase: DM80_4355; 5'/3'-nucleotidase: surE.
Uracil <=> Cytosine. Cytosine + H2O <=> Uracil + Ammonia (R00974, EC 3.5.4.1). Catalysed by cytosine/creatinine deaminase: DM80_3460.
Cytidine <=> Cytosine. Cytidine + Orthophosphate <=> Cytosine + alpha-D-Ribose 1-phosphate (R02296, EC 2.4.2.2). Catalysed by purine/pyrimidine-nucleoside phosphorylase: DM80_5413.
CDP <=> CMP. ATP + CMP <=> ADP + CDP (R00512, EC 2.7.4.25). Catalysed by CMP/dCMP kinase: cmk (DM80_597).
dCTP <=> dUTP. dCTP + H2O <=> dUTP + Ammonia (R02325, EC 3.5.4.13). Catalysed by dCTP deaminase: dcd (DM80_2531).
dUDP <=> dUMP. ATP + dUMP <=> ADP + dUDP (R02098, EC 2.7.4.9). Catalysed by dTMP kinase: tmk.
D-Lysine <=> 6-Amino-2-oxohexanoate. D-Lysine + 2-Oxo acid <=> 6-Amino-2-oxohexanoate + D-Amino acid (R02851, EC 2.6.1.21). Catalysed by D-alanine transaminase: DM80_2026.
L-Pipecolate <=> Delta1-Piperideine-2-carboxylate. L-Pipecolate + NAD+ <=> Delta1-Piperideine-2-carboxylate + NADH + H+ (R02201, EC 1.5.1.1). Catalysed by 1-piperideine-2-carboxylate/1-pyrroline-2-carboxylate reductase [NAD(P)H]: DM80_3437.
L-Serine <=> D-Serine (R00589, EC 5.1.1.10). Catalysed by amino-acid racemase: DM80_2824.
D-Serine <=> Pyruvate. D-Serine <=> Pyruvate + Ammonia (R00221, EC 4.3.1.18). Catalysed by D-serine dehydratase: DM80_2174.
L-Serine <=> Dehydroalanine. L-Serine <=> Dehydroalanine + H2O (R00590, EC 4.3.1.17). Catalysed by L-serine dehydratase: DM80_1553, DM80_4894.
L-Serine <=> 5,10-Methylenetetrahydromethanopterin. L-Serine + 5,6,7,8-Tetrahydromethanopterin <=> 5,10-Methylenetetrahydromethanopterin + Glycine + H2O (R09099, EC 2.1.2.1). Catalysed by glycine hydroxymethyltransferase: glyA2, DM80_883.
D-Glycerate <=> 2-Hydroxy-3-oxopropanoate. D-Glycerate + NAD+ <=> 2-Hydroxy-3-oxopropanoate + NADH + H+ (R01745, EC 1.1.1.60). Catalysed by 2-hydroxy-3-oxopropionate reductase: DM80_3147.
D-Glycerate <=> 2-Hydroxy-3-oxopropanoate. D-Glycerate + NADP+ <=> 2-Hydroxy-3-oxopropanoate + NADPH + H+ (R01747, EC 1.1.1.60). Catalysed by 2-hydroxy-3-oxopropionate reductase: DM80_3147.
N-Acetyl-D-glucosamine <=> N-Acetyl-alpha-D-glucosamine 1-phosphate. N-Acetyl-D-glucosamine + ATP <=> N-Acetyl-alpha-D-glucosamine 1-phosphate + ADP (R08968, EC 2.7.1.162, 2.7.1.-). Catalysed by N-acetylmuramate 1-kinase: DM80_2203.
Chitobiose <=> N-Acetyl-D-glucosamine. Chitobiose + H2O <=> 2 N-Acetyl-D-glucosamine (R00022, EC 3.2.1.52). Catalysed by beta-N-acetylhexosaminidase: DM80_502.
Uroporphyrinogen I <=> Coproporphyrinogen I. Uroporphyrinogen I <=> Coproporphyrinogen I + 4 CO2 (R04972, EC 4.1.1.37). Catalysed by uroporphyrinogen decarboxylase: hemE.
Protoporphyrin <=> Magnesium protoporphyrin. ATP + Protoporphyrin + Magnesium cation + H2O <=> ADP + Orthophosphate + Magnesium protoporphyrin + 2 H+ (R03877, EC 6.6.1.1). Catalysed by magnesium chelatase subunit I: DM80_3338.
Heme <=> Heme O. Heme + H2O + trans,trans-Farnesyl diphosphate <=> Heme O + Diphosphate (R07411, EC 2.5.1.141). Catalysed by heme o synthase: cyoE (DM80_2079).
Heme O <=> Heme A. Heme O + H2O + 2 Acceptor <=> Heme A + 2 Reduced acceptor (R07412, EC 1.17.99.9). Catalysed by heme a synthase: DM80_2078.
L-Proline <=> 1-Pyrroline-2-carboxylate. L-Proline + NAD+ <=> 1-Pyrroline-2-carboxylate + NADH + H+ (R01246, EC 1.5.1.1). Catalysed by 1-piperideine-2-carboxylate/1-pyrroline-2-carboxylate reductase [NAD(P)H]: DM80_3437.
L-Proline <=> 1-Pyrroline-2-carboxylate. L-Proline + NADP+ <=> 1-Pyrroline-2-carboxylate + NADPH + H+ (R01249, EC 1.5.1.1). Catalysed by 1-piperideine-2-carboxylate/1-pyrroline-2-carboxylate reductase [NAD(P)H]: DM80_3437.
Hydroxyproline <=> L-1-Pyrroline-3-hydroxy-5-carboxylate. Hydroxyproline + NAD+ <=> L-1-Pyrroline-3-hydroxy-5-carboxylate + NADH + H+ (R03291, EC 1.5.1.2). Catalysed by pyrroline-5-carboxylate reductase: proC.
Hydroxyproline <=> L-1-Pyrroline-3-hydroxy-5-carboxylate. Hydroxyproline + NADP+ <=> L-1-Pyrroline-3-hydroxy-5-carboxylate + NADPH + H+ (R03293, EC 1.5.1.2). Catalysed by pyrroline-5-carboxylate reductase: proC.
L-Proline <=> D-Proline (R01255, EC 5.1.1.4). Catalysed by proline racemase: DM80_3434.
alpha-D-Ribose 1-phosphate <=> D-Ribose 5-phosphate (R01057, EC 5.4.2.2). Catalysed by phosphomannomutase / phosphoglucomutase: DM80_783.
UMP <=> UTP. UTP + H2O <=> UMP + Diphosphate (R00662, EC 3.6.1.-). Catalysed by nucleoside triphosphate pyrophosphatase: maf.
UMP <=> Uridine. UMP + H2O <=> Uridine + Orthophosphate (R00963, EC 3.1.3.5). Catalysed by 5'-nucleotidase: DM80_4355; 5'/3'-nucleotidase: surE.
UMP <=> Uracil. UMP + Diphosphate <=> Uracil + 5-Phospho-alpha-D-ribose 1-diphosphate (R00966, EC 2.4.2.9). Catalysed by uracil phosphoribosyltransferase: upp (DM80_2670); pyrimidine operon attenuation protein / uracil phosphoribosyltransferase: DM80_821.
Thiamin diphosphate <=> Thiamin monophosphate. Thiamin diphosphate + H2O <=> Thiamin monophosphate + Orthophosphate (R00615, EC 3.6.1.-). Catalysed by ribosome biogenesis GTPase / thiamine phosphate phosphatase: rsgA.
Thiamin diphosphate <=> Thiamin triphosphate. Thiamin diphosphate + ADP <=> Thiamin triphosphate + AMP (R11319, EC 2.7.4.3). Catalysed by adenylate kinase: adk.
1-Phosphatidyl-D-myo-inositol <=> Inositol 1-phosphate. 1-Phosphatidyl-D-myo-inositol + H2O <=> Inositol 1-phosphate + 1,2-Diacyl-sn-glycerol (R03332, EC 3.1.4.3). Catalysed by phospholipase C: DM80_1968, DM80_3446, DM80_4651, DM80_471, DM80_6549.
Inositol 1-phosphate <=> myo-Inositol. Inositol 1-phosphate + H2O <=> myo-Inositol + Orthophosphate (R01185, EC 3.1.3.25). Catalysed by myo-inositol-1(or 4)-monophosphatase: DM80_2887.
myo-Inositol <=> 2,4,6/3,5-Pentahydroxycyclohexanone. myo-Inositol + NAD+ <=> 2,4,6/3,5-Pentahydroxycyclohexanone + NADH + H+ (R01183, EC 1.1.1.18). Catalysed by myo-inositol 2-dehydrogenase / D-chiro-inositol 1-dehydrogenase: DM80_2233, DM80_228.
2,4,6/3,5-Pentahydroxycyclohexanone <=> 3D-3,5/4-Trihydroxycyclohexane-1,2-dione. 2,4,6/3,5-Pentahydroxycyclohexanone <=> 3D-3,5/4-Trihydroxycyclohexane-1,2-dione + H2O (R02782, EC 4.2.1.44). Catalysed by inosose dehydratase: DM80_227, DM80_235.
3D-3,5/4-Trihydroxycyclohexane-1,2-dione <=> 5-Deoxy-D-glucuronate. 3D-3,5/4-Trihydroxycyclohexane-1,2-dione + H2O <=> 5-Deoxy-D-glucuronate (R08603, EC 3.7.1.22). Catalysed by 3D-(3,5/4)-trihydroxycyclohexane-1,2-dione acylhydrolase (decyclizing): DM80_234.
5-Deoxy-D-glucuronate <=> 2-Deoxy-5-keto-D-gluconic acid (R08503, EC 5.3.1.30). Catalysed by 5-deoxy-glucuronate isomerase: DM80_236.
Menaquinone <=> Menaquinol. Menaquinone + H+ + NADH <=> Menaquinol + NAD+ (R02964, EC 1.6.5.2). Catalysed by NAD(P)H dehydrogenase (quinone): DM80_4135, DM80_6001; NAD(P)H dehydrogenase (quinone): DM80_111, wrbA (DM80_201), wrbA (DM80_6508); NAD(P)H dehydrogenase (quinone): DM80_4456.
4-Hydroxybenzoate <=> 4-Hydroxybenzaldehyde. 4-Hydroxybenzaldehyde + NAD+ + H2O <=> 4-Hydroxybenzoate + NADH + H+ (R01293, EC 1.2.1.28). Catalysed by benzaldehyde dehydrogenase (NAD): DM80_2383.
4-Hydroxybenzoate <=> 3,4-Dihydroxybenzoate. 4-Hydroxybenzoate + Oxygen + NADPH + H+ <=> 3,4-Dihydroxybenzoate + NADP+ + H2O (R01298, EC 1.14.13.2). Catalysed by p-hydroxybenzoate 3-monooxygenase: pobA (DM80_4501).
2-Polyprenyl-6-methoxyphenol <=> 2-Polyprenyl-6-methoxy-1,4-benzoquinone. 2-Polyprenyl-6-methoxyphenol + Oxygen <=> 2-Polyprenyl-6-methoxy-1,4-benzoquinone + H2O (R08773, EC 1.14.13.-). Catalysed by 2-octaprenyl-6-methoxyphenol hydroxylase: DM80_978.
2-Polyprenyl-6-methoxy-1,4-benzoquinone <=> 2-Polyprenyl-3-methyl-6-methoxy-1,4-benzoquinone. 2-Polyprenyl-6-methoxy-1,4-benzoquinone + S-Adenosyl-L-methionine <=> 2-Polyprenyl-3-methyl-6-methoxy-1,4-benzoquinone + S-Adenosyl-L-homocysteine (R08774). Catalysed by demethylmenaquinone methyltransferase / 2-methoxy-6-polyprenyl-1,4-benzoquinol methylase: DM80_2183.
2-Polyprenyl-3-methyl-6-methoxy-1,4-benzoquinone <=> 2-Polyprenyl-3-methyl-5-hydroxy-6-methoxy-1,4-benzoquinone. 2-Polyprenyl-3-methyl-6-methoxy-1,4-benzoquinone + Reduced acceptor + Oxygen <=> 2-Polyprenyl-3-methyl-5-hydroxy-6-methoxy-1,4-benzoquinone + Acceptor + H2O (R08775, EC 1.14.13.-). Catalysed by 3-demethoxyubiquinol 3-hydroxylase: DM80_1118.
Links Ubiquinol and Ubiquinone. 2 Ubiquinol + Oxygen + 4 H+ <=> 2 Ubiquinone + 2 H2O + 4 H+ (R11325, EC 7.1.1.7). Catalysed by cytochrome bd ubiquinol oxidase subunit I: cydA (DM80_2098), DM80_4688, DM80_5616, DM80_5731, DM80_6262; cytochrome bd ubiquinol oxidase subunit II: cydB (DM80_2097), cydB (DM80_4687), cydB (DM80_5617), cydB (DM80_5732), cydB (DM80_6263).
Links Ubiquinol and Ubiquinone. 2 Ubiquinol + Oxygen + 8 H+ <=> 2 Ubiquinone + 2 H2O + 8 H+ (R11335, EC 7.1.1.3). Catalysed by cytochrome o ubiquinol oxidase subunit II: cyoA (DM80_2901); cytochrome o ubiquinol oxidase subunit I: cyoB (DM80_2902).
meso-2,6-Diaminoheptanedioate <=> UDP-N-acetylmuramoyl-L-alanyl-gamma-D-glutamyl-meso-2,6-diaminopimelate. ATP + UDP-N-acetylmuramoyl-L-alanyl-D-glutamate + meso-2,6-Diaminoheptanedioate <=> ADP + Orthophosphate + UDP-N-acetylmuramoyl-L-alanyl-gamma-D-glutamyl-meso-2,6-diaminopimelate (R02788, EC 6.3.2.13). Catalysed by UDP-N-acetylmuramoyl-L-alanyl-D-glutamate--2,6-diaminopimelate ligase: murE (DM80_1113).
UDP-N-acetylmuramoyl-L-alanyl-gamma-D-glutamyl-meso-2,6-diaminopimelate <=> UDP-N-acetylmuramoyl-L-alanyl-D-glutamyl-6-carboxy-L-lysyl-D-alanyl-D-alanine. ATP + UDP-N-acetylmuramoyl-L-alanyl-gamma-D-glutamyl-meso-2,6-diaminopimelate + D-Alanyl-D-alanine <=> ADP + Orthophosphate + UDP-N-acetylmuramoyl-L-alanyl-D-glutamyl-6-carboxy-L-lysyl-D-alanyl-D-alanine (R04617, EC 6.3.2.10). Catalysed by UDP-N-acetylmuramoyl-tripeptide--D-alanyl-D-alanine ligase: murF (DM80_1112).
UDP-N-acetylmuramoyl-L-alanyl-D-glutamyl-6-carboxy-L-lysyl-D-alanyl-D-alanine <=> Undecaprenyl-diphospho-N-acetylmuramoyl-L-alanyl-D-glutamyl-meso-2,6-diaminopimeloyl-D-alanyl-D-alanine. UDP-N-acetylmuramoyl-L-alanyl-D-glutamyl-6-carboxy-L-lysyl-D-alanyl-D-alanine + di-trans,poly-cis-Undecaprenyl phosphate <=> UMP + Undecaprenyl-diphospho-N-acetylmuramoyl-L-alanyl-D-glutamyl-meso-2,6-diaminopimeloyl-D-alanyl-D-alanine (R05630, EC 2.7.8.13). Catalysed by phospho-N-acetylmuramoyl-pentapeptide-transferase: mraY (DM80_1111).
Undecaprenyl-diphospho-N-acetylmuramoyl-L-alanyl-D-glutamyl-meso-2,6-diaminopimeloyl-D-alanyl-D-alanine <=> Undecaprenyl-diphospho-N-acetylmuramoyl-(N-acetylglucosamine)-L-alanyl-D-glutamyl-meso-2,6-diaminopimeloyl-D-alanyl-D-alanine. Undecaprenyl-diphospho-N-acetylmuramoyl-L-alanyl-D-glutamyl-meso-2,6-diaminopimeloyl-D-alanyl-D-alanine + UDP-N-acetyl-alpha-D-glucosamine <=> Undecaprenyl-diphospho-N-acetylmuramoyl-(N-acetylglucosamine)-L-alanyl-D-glutamyl-meso-2,6-diaminopimeloyl-D-alanyl-D-alanine + UDP (R05032, EC 2.4.1.227). Catalysed by UDP-N-acetylglucosamine--N-acetylmuramyl-(pentapeptide) pyrophosphoryl-undecaprenol N-acetylglucosamine transferase: murG (DM80_1108).
alpha,alpha-Trehalose <=> D-Glucose. alpha,alpha-Trehalose + H2O <=> 2 D-Glucose (R00010, EC 3.2.1.28). Catalysed by alpha,alpha-trehalase: DM80_5117.
UDP-glucose <=> alpha,alpha'-Trehalose 6-phosphate. UDP-glucose + alpha-D-Glucose 6-phosphate <=> UDP + alpha,alpha'-Trehalose 6-phosphate (R02737, EC 2.4.1.15). Catalysed by trehalose 6-phosphate synthase: otsA (DM80_2586), otsA (DM80_479), otsA (DM80_5498).
alpha,alpha'-Trehalose 6-phosphate <=> alpha,alpha-Trehalose. alpha,alpha'-Trehalose 6-phosphate + H2O <=> alpha,alpha-Trehalose + Orthophosphate (R02778, EC 3.1.3.12). Catalysed by trehalose 6-phosphate phosphatase: otsB (DM80_480).
UDP-glucose <=> Cellulose. UDP-glucose + Cellulose <=> UDP + Cellulose (R02889, EC 2.4.1.12). Catalysed by cellulose synthase (UDP-forming): bcsA (DM80_262).
Cellobiose <=> D-Glucose. Cellobiose + H2O <=> 2 D-Glucose (R00306, EC 3.2.1.21). Catalysed by beta-glucosidase: DM80_3576.
Cellodextrin <=> Cellobiose. Cellodextrin + (n-2) H2O <=> (n-2) D-Glucose + Cellobiose (R02887, EC 3.2.1.21). Catalysed by beta-glucosidase: DM80_3576.
beta-D-Glucoside <=> D-Glucose. beta-D-Glucoside + H2O <=> D-Glucose + ROH (R03527, EC 3.2.1.21). Catalysed by beta-glucosidase: DM80_3576.
D-Glucuronolactone <=> D-Glucarate. D-Glucuronolactone + NAD+ + 2 H2O <=> D-Glucarate + NADH + H+ (R02957, EC 1.2.1.3). Catalysed by aldehyde dehydrogenase (NAD+): DM80_2544, DM80_3258, DM80_4156, DM80_6463, DM80_6523.
D-Glucarate <=> 5-Dehydro-4-deoxy-D-glucarate. D-Glucarate <=> 5-Dehydro-4-deoxy-D-glucarate + H2O (R02752, EC 4.2.1.40). Catalysed by glucarate dehydratase: DM80_1387, gudD (DM80_474).
5-Dehydro-4-deoxy-D-glucarate <=> 2,5-Dioxopentanoate. 5-Dehydro-4-deoxy-D-glucarate <=> 2,5-Dioxopentanoate + H2O + CO2 (R02279, EC 4.2.1.41). Catalysed by 5-dehydro-4-deoxyglucarate dehydratase: kdgD (DM80_4792).
5-Dehydro-4-deoxy-D-glucarate <=> 2-Hydroxy-3-oxopropanoate. 5-Dehydro-4-deoxy-D-glucarate <=> Pyruvate + 2-Hydroxy-3-oxopropanoate (R02754, EC 4.1.2.20). Catalysed by 2-dehydro-3-deoxyglucarate aldolase: DM80_1794.
D-Glucarate <=> 2-Dehydro-3-deoxy-D-glucarate. D-Glucarate <=> 2-Dehydro-3-deoxy-D-glucarate + H2O (R08056, EC 4.2.1.40). Catalysed by glucarate dehydratase: DM80_1387, gudD.
2-Dehydro-3-deoxy-L-arabinonate <=> 2,5-Dioxopentanoate. 2-Dehydro-3-deoxy-L-arabinonate <=> 2,5-Dioxopentanoate + H2O (R02278, EC 4.2.1.43). Catalysed by 2-keto-3-deoxy-L-arabinonate dehydratase: araD (DM80_4584).
L-Arabinose <=> L-Arabinono-1,4-lactone. L-Arabinose + NAD+ <=> L-Arabinono-1,4-lactone + NADH + H+ (R01757, EC 1.1.1.376). Catalysed by L-arabinose 1-dehydrogenase: DM80_4585.
L-Arabinono-1,4-lactone <=> L-Arabinonate. L-Arabinono-1,4-lactone + H2O <=> L-Arabinonate (R02526, EC 3.1.1.15). Catalysed by L-arabinonolactonase: DM80_4589.
L-Arabinonate <=> 2-Dehydro-3-deoxy-L-arabinonate. L-Arabinonate <=> 2-Dehydro-3-deoxy-L-arabinonate + H2O (R02522, EC 4.2.1.25). Catalysed by L-arabonate dehydrase: DM80_4582.
L-Arabinose <=> L-Arabinono-1,4-lactone. L-Arabinose + NADP+ <=> L-Arabinono-1,4-lactone + NADPH + H+ (R10787, EC 1.1.1.376). Catalysed by L-arabinose 1-dehydrogenase: DM80_4585.
O-Succinyl-L-homoserine <=> L-Homocysteine. O-Succinyl-L-homoserine + Hydrogen sulfide <=> L-Homocysteine + Succinate (R01288, EC 2.5.1.-). Catalysed by O-succinylhomoserine sulfhydrylase: metZ (DM80_3817).
Toluate <=> cis-1,2-Dihydroxy-4-methylcyclohexa-3,5-diene-1-carboxylate. Toluate + Oxygen + NADPH + H+ <=> cis-1,2-Dihydroxy-4-methylcyclohexa-3,5-diene-1-carboxylate + NADP+ (R05291, EC 1.14.12.-). Catalysed by benzoate/toluate 1,2-dioxygenase subunit alpha: cbdA; benzoate/toluate 1,2-dioxygenase subunit beta: benB; benzoate/toluate 1,2-dioxygenase reductase component: DM80_4619.
cis-1,2-Dihydroxy-4-methylcyclohexa-3,5-diene-1-carboxylate <=> 4-Methylcatechol. cis-1,2-Dihydroxy-4-methylcyclohexa-3,5-diene-1-carboxylate + NADP+ <=> 4-Methylcatechol + CO2 + NADPH + H+ (R05293, EC 1.3.1.67). Catalysed by dihydroxycyclohexadiene carboxylate dehydrogenase: DM80_4620.
Indole-3-acetaldehyde <=> Indole-3-acetate. Indole-3-acetaldehyde + NAD+ + H2O <=> Indole-3-acetate + NADH + H+ (R02678, EC 1.2.1.3). Catalysed by aldehyde dehydrogenase (NAD+): DM80_2544, DM80_3258, DM80_4156, DM80_6463, DM80_6523.
(Indol-3-yl)acetamide <=> Indole-3-acetate. (Indol-3-yl)acetamide + H2O <=> Indole-3-acetate + Ammonia (R03096, EC 3.5.1.4). Catalysed by amidase: DM80_1504, DM80_4263, DM80_5310.
3-Indoleacetonitrile <=> Indole-3-acetate. 3-Indoleacetonitrile + 2 H2O <=> Indole-3-acetate + Ammonia (R03093, EC 3.5.5.1). Catalysed by nitrilase: nit2.
Phenylacetyl-CoA <=> Phenylacetic acid. Phenylacetyl-CoA + H2O <=> Phenylacetic acid + CoA (R09840, EC 3.1.2.-). Catalysed by acyl-CoA thioesterase: paaD (DM80_1135).
3-Oxoadipyl-CoA <=> 3-Oxoadipate. Succinyl-CoA + 3-Oxoadipate <=> Succinate + 3-Oxoadipyl-CoA (R02990, EC 2.8.3.6). Catalysed by 3-oxoadipate CoA-transferase, alpha subunit: pcaI (DM80_4500); 3-oxoadipate CoA-transferase, beta subunit: pcaJ (DM80_4499).
3-Oxoadipate <=> 2-Maleylacetate. 3-Oxoadipate + NAD+ <=> 2-Maleylacetate + NADH + H+ (R02988, EC 1.3.1.32). Catalysed by maleylacetate reductase: tfdF.
3-Oxoadipate <=> 2-Maleylacetate. 3-Oxoadipate + NADP+ <=> 2-Maleylacetate + NADPH + H+ (R02989, EC 1.3.1.32). Catalysed by maleylacetate reductase: tfdF.
3,4-Dihydroxyphenylacetaldehyde <=> 3,4-Dihydroxyphenylacetate. 3,4-Dihydroxyphenylacetaldehyde + NAD+ + H2O <=> 3,4-Dihydroxyphenylacetate + NADH + H+ (R03300, EC 1.2.1.39). Catalysed by phenylacetaldehyde dehydrogenase: DM80_4971, feaB.
L-Formylkynurenine <=> Formylanthranilate. L-Formylkynurenine + H2O <=> Formylanthranilate + L-Alanine (R03936, EC 3.7.1.3). Catalysed by kynureninase: kynU.
Formylanthranilate <=> Anthranilate. Formylanthranilate + H2O <=> Formate + Anthranilate (R00988, EC 3.5.1.9). Catalysed by arylformamidase: kynB.
Anthranilate <=> L-Kynurenine. L-Kynurenine + H2O <=> Anthranilate + L-Alanine (R00987, EC 3.7.1.3). Catalysed by kynureninase: kynU.
3-Hydroxyanthranilate <=> Cinnavalininate. 2 3-Hydroxyanthranilate + 4 Oxygen <=> Cinnavalininate + 2 Superoxide + 2 Hydrogen peroxide + 2 H+ (R02670, EC 1.11.1.21, 1.11.1.6). Catalysed by catalase: DM80_1677, DM80_340; catalase-peroxidase: katG.
Nicotinate D-ribonucleotide <=> Nicotinate. Nicotinate D-ribonucleotide + Diphosphate + ADP + Orthophosphate <=> Nicotinate + 5-Phospho-alpha-D-ribose 1-diphosphate + ATP + H2O + H+ (R01724, EC 6.3.4.21). Catalysed by nicotinate phosphoribosyltransferase: pncB (DM80_540), DM80_6374.
Nicotinate <=> Nicotinamide. Nicotinamide + H2O <=> Nicotinate + Ammonia (R01268, EC 3.5.1.19). Catalysed by nicotinamidase/pyrazinamidase: DM80_3121.
Nicotinate D-ribonucleotide <=> Nicotinate D-ribonucleoside. Nicotinate D-ribonucleotide + H2O <=> Nicotinate D-ribonucleoside + Orthophosphate (R03346, EC 3.1.3.5). Catalysed by 5'-nucleotidase: DM80_4355; 5'/3'-nucleotidase: surE.
NAD+ <=> NADP+. ATP + NAD+ <=> ADP + NADP+ (R00104, EC 2.7.1.23). Catalysed by NAD+ kinase: DM80_923.
NAD+ <=> Nicotinamide. NAD+ + Histone N6-acetyl-L-lysine + H2O <=> Nicotinamide + Histone-L-lysine + O-Acetyl-ADP-ribose + H+ (R10633, EC 2.3.1.286). Catalysed by NAD-dependent protein deacetylase/lipoamidase: DM80_4360.
NAD+ <=> Nicotinamide. NAD+ + Protein N6-acetyl-L-lysine + H2O <=> Nicotinamide + Protein lysine + O-Acetyl-ADP-ribose + H+ (R10634, EC 2.3.1.286). Catalysed by NAD-dependent protein deacetylase/lipoamidase: DM80_4360.
NAD+ <=> NADP+. NADPH + NAD+ + H+ <=> NADP+ + NADH + H+ (R13176, EC 7.1.1.1). Catalysed by proton-translocating NAD(P)+ transhydrogenase subunit alpha: DM80_969, DM80_970; proton-translocating NAD(P)+ transhydrogenase subunit beta: DM80_968.
dGDP <=> dGTP. dGTP + Pyruvate <=> dGDP + Phosphoenolpyruvate (R01858, EC 2.7.1.40). Catalysed by pyruvate kinase: pyk.
dGDP <=> dGMP. ATP + dGMP <=> ADP + dGDP (R02090, EC 2.7.4.8). Catalysed by guanylate kinase: gmk.
dCDP <=> dCMP. ATP + dCMP <=> ADP + dCDP (R01665, EC 2.7.4.25). Catalysed by CMP/dCMP kinase: cmk.
L-Alanine <=> Pyruvate. L-Alanine + NAD+ + H2O <=> Pyruvate + Ammonia + NADH + H+ (R00396, EC 1.4.1.1). Catalysed by alanine dehydrogenase: ald (DM80_3548).
L-Alanine <=> D-Alanine (R00401, EC 5.1.1.1). Catalysed by alanine racemase: alr (DM80_2937), alr (DM80_3671).
(1R,6S)-1,6-Dihydroxycyclohexa-2,4-diene-1-carboxylate <=> Benzoate. Benzoate + NADPH + H+ + Oxygen <=> (1R,6S)-1,6-Dihydroxycyclohexa-2,4-diene-1-carboxylate + NADP+ (R05622, EC 1.14.12.10). Catalysed by benzoate/toluate 1,2-dioxygenase subunit alpha: cbdA; benzoate/toluate 1,2-dioxygenase subunit beta: benB; benzoate/toluate 1,2-dioxygenase reductase component: DM80_4619.
Formate <=> CO2. Formate + NAD+ <=> H+ + CO2 + NADH (R00519, EC 1.17.1.9). Catalysed by formate dehydrogenase: fdh (DM80_5638); formate dehydrogenase major subunit: DM80_3801, DM80_3802, DM80_662; formate dehydrogenase iron-sulfur subunit: fdxH (DM80_3800), DM80_661; formate dehydrogenase subunit delta: DM80_663; formate dehydrogenase subunit gamma: DM80_3799, DM80_660.
Formyl-CoA + Oxalate <=> Oxalyl-CoA + Formate. Formyl-CoA + Oxalate <=> Formate + Oxalyl-CoA (R07290, EC 2.8.3.16). Catalysed by formyl-CoA transferase: DM80_3203.
4-Guanidinobutanamide <=> 4-Guanidinobutanoate. 4-Guanidinobutanamide + H2O <=> 4-Guanidinobutanoate + Ammonia (R03180, EC 3.5.1.4). Catalysed by amidase: DM80_1504, DM80_4263, DM80_5310.
4-Guanidinobutanoate <=> 4-Aminobutanoate. 4-Guanidinobutanoate + H2O <=> 4-Aminobutanoate + Urea (R01990, EC 3.5.3.7). Catalysed by guanidinobutyrase: speB (DM80_4388), speB (DM80_4825).
L-Arginine <=> D-Arginine (R00567, EC 5.1.1.10). Catalysed by amino-acid racemase: DM80_2824.
4-Guanidinobutanal <=> 4-Guanidinobutanoate. 4-Guanidinobutanal + NAD+ + H2O <=> 4-Guanidinobutanoate + NADH + H+ (R03177, EC 1.2.1.54). Catalysed by 4-guanidinobutyraldehyde dehydrogenase / NAD-dependent aldehyde dehydrogenase: DM80_3359.
D-Arginine <=> 5-Guanidino-2-oxopentanoate. D-Arginine + 2-Oxo acid <=> 5-Guanidino-2-oxopentanoate + D-Amino acid (R02924, EC 2.6.1.21). Catalysed by D-alanine transaminase: DM80_2026.
L-Arginine <=> Octopine. Octopine + H2O + Acceptor <=> L-Arginine + Pyruvate + Reduced acceptor (R12707). Catalysed by octopine oxidase subunit A: DM80_6445, DM80_6454; octopine oxidase subunit B: DM80_6443, DM80_6452.
Indole <=> L-Tryptophan. L-Serine + Indole <=> L-Tryptophan + H2O (R00674, EC 4.2.1.20). Catalysed by tryptophan synthase alpha chain: trpA; tryptophan synthase beta chain: trpB.
3-Dehydroshikimate <=> Shikimate. Shikimate + NAD+ <=> 3-Dehydroshikimate + NADH + H+ (R06847, EC 1.1.1.24). Catalysed by quinate/shikimate dehydrogenase (NAD+): DM80_4803.
Pyridoxal phosphate <=> Pyridoxamine phosphate. Pyridoxamine phosphate + H2O + Oxygen <=> Pyridoxal phosphate + Ammonia + Hydrogen peroxide (R00277, EC 1.4.3.5). Catalysed by pyridoxamine 5'-phosphate oxidase: pdxH.
Pyridoxamine phosphate <=> Pyridoxamine. ATP + Pyridoxamine <=> ADP + Pyridoxamine phosphate (R02493, EC 2.7.1.35). Catalysed by pyridoxine kinase: DM80_470.
D-Gluconic acid <=> D-Glucono-1,5-lactone. D-Glucono-1,5-lactone + H2O <=> D-Gluconic acid (R01519, EC 3.1.1.17). Catalysed by gluconolactonase: DM80_3903.
D-Glucono-1,5-lactone <=> D-Glucose. D-Glucose + Quinone <=> D-Glucono-1,5-lactone + Hydroquinone (R00305, EC 1.1.5.9). Catalysed by glucose dehydrogenase: DM80_5403.
D-Glucono-1,5-lactone <=> beta-D-Glucose. beta-D-Glucose + NAD+ <=> D-Glucono-1,5-lactone + NADH + H+ (R01520, EC 1.1.1.47). Catalysed by glucose 1-dehydrogenase: DM80_2596, DM80_5996.
D-Glucono-1,5-lactone <=> beta-D-Glucose. beta-D-Glucose + NADP+ <=> D-Glucono-1,5-lactone + NADPH + H+ (R01521, EC 1.1.1.47). Catalysed by glucose 1-dehydrogenase: DM80_2596, DM80_5996.
D-Gluconic acid <=> 6-Phospho-D-gluconate. ATP + D-Gluconic acid <=> ADP + 6-Phospho-D-gluconate (R01737, EC 2.7.1.12). Catalysed by gluconokinase: DM80_1008.
O-Phospho-L-serine <=> L-Cysteine. O-Phospho-L-serine + Hydrogen sulfide <=> L-Cysteine + Orthophosphate (R07274, EC 2.5.1.47). Catalysed by cysteine synthase: cysK.

The pathway described above: Metabolic pathways - Burkholderia multivorans DDS 15A-1
KEGG pathway bmk01100
